KBase model GCF_000695095.2: Riboflavin metabolism
Organism: Gemmatimonas phototrophica
9 reactions and 5 genes.
The model file names no subsystems; reactions are grouped by the subsystem or pathway that their identifiers have in BiGG, VMH, KEGG or MetaCyc, so a group may be only a fragment of its pathway.

1. D-ribulose 5-phosphate formate-lyase (L-3,4-dihydroxybutan-2-one 4-phosphate-forming), EC 4.1.99.12
   D-Ribulose5-phosphate => Formate + H+ + 3-4-dihydroxy-2-butanone4-phosphate  (cytosol)
   Genes: GEMMAAP_RS08050

2. 5-amino-6-(D-ribitylamino)uracil butanedionetransferase, EC 2.5.1.78
   4--1-D-Ribitylamino-5-aminouracil + 3-4-dihydroxy-2-butanone4-phosphate <=> 2 H2O + Phosphate + H+ + 6-7-Dimethyl-8--1-D-ribityllumazine  (cytosol)
   Genes: GEMMAAP_RS08055

3. 6,7-Dimethyl-8-(1-D-ribityl)lumazine:6,7-dimethyl-8-(1-D-ribityl)lumazine 2,3-butanediyltransferase, EC 2.5.1.9
   H+ + 2 6-7-Dimethyl-8--1-D-ribityllumazine => Riboflavin + 4--1-D-Ribitylamino-5-aminouracil  (cytosol)
   Genes: GEMMAAP_RS08045

4. ATP:riboflavin 5'-phosphotransferase, EC 2.7.1.26
   ATP + Riboflavin <=> ADP + FMN + H+  (cytosol)
   Genes: GEMMAAP_RS08565

5. ATP:FMN adenylyltransferase, EC 2.7.7.2
   ATP + FMN => PPi + FAD  (cytosol)
   Genes: GEMMAAP_RS08565

6. GTP 7,8-8,9-dihydrolase (diphosphate-forming), EC 3.5.4.25
   3 H2O + GTP => PPi + Formate + 3 H+ + 2,5-Diamino-6-(5'-phosphoribosylamino)-4-pyrimidineone  (cytosol)
   Genes: GEMMAAP_RS08050

7. 2,5-Diamino-6-hydroxy-4-(5-phosphoribosylamino)-pyrimidine 2-aminohydrolase, EC 3.5.4.26
   H2O + H+ + 2,5-Diamino-6-(5'-phosphoribosylamino)-4-pyrimidineone => NH3 + 5-Amino-6--5-phosphoribosylaminouracil  (cytosol)
   Genes: GEMMAAP_RS08040

8. 5-amino-6-(5-phosphoribitylamino)uracil:NADP+ 1'-oxidoreductase, EC 1.1.1.193
   NADP + 5-Amino-6--5-phosphoribitylaminouracil <=> NADPH + H+ + 5-Amino-6--5-phosphoribosylaminouracil  (cytosol)
   Genes: GEMMAAP_RS08040

9. pyrimidine phosphatase, EC 3.1.3.-, 3.1.3.104
   H2O + 5-Amino-6--5-phosphoribitylaminouracil => Phosphate + 4--1-D-Ribitylamino-5-aminouracil  (cytosol)